AGORA 1.03 Escherichia coli UTI89 (UPEC), a genome-scale metabolic model of Escherichia coli UTI89 (UPEC): subsystems with one or two reactions

Benzoate degradation
- CoA + 3-Oxoadipyl-CoA => Acetyl-CoA + Succinyl-CoA in the cytosol. 3-oxoadipyl-CoA thiolase (EC 2.3.1.16, 2.3.1.174), no gene assigned.

Aminobenzoate degradation
- 4-nitrophenyl phosphate(2-) + H2O => H+ + phosphate + 4-Hydroxynitrobenzene, p-Nitrophenol in the cytosol. 4-Nitrophenyl phosphate phosphohydrolase, encoded by 364106.8.peg.509.

Methane metabolism
- D-arabino-6-Phospho-hex-3-ulose <=> D-Fructose 6-phosphate in the cytosol. 6-phospho-3-hexuloisomerase, encoded by 364106.8.peg.4288.
- formaldehyde + H2O + NAD+ => Formate + 2 H+ + NADH in the cytosol. aldehyde dehydrogenase (formaldehyde, NAD) (EC 1.2.1.46), no gene assigned.

Tropane, piperidine and pyridine alkaloid biosynthesis
- L-allysine => H2O + H+ + 1-piperideine-6-carboxylate in the cytosol. 2-Aminoadipate 6-semialdehyde (EC 1.2.1.31, 1.4.1.18), no gene assigned.

Miscellaneous
- methanol + NAD+ <=> formaldehyde + H+ + NADH in the cytosol. Alcohol Dehydrogenase (Methanol) (EC 1.1.1.244), no gene assigned.
- CO2 + H2O <=> H+ + Bicarbonate in the cytosol. Carboxylic Acid Dissociation, encoded by 364106.8.peg.267.

Biosynthesis of siderophore group nonribosomal peptides
- H2O + Isochorismate => 2,3-Dihydro-2,3-dihydroxybenzoate + pyruvate in the cytosol. isochorismatase (EC 3.3.2.1), encoded by 364106.8.peg.4299 or 364106.8.peg.701.
- 2,3-Dihydro-2,3-dihydroxybenzoate + NAD+ <=> 2,3-Dihydroxybenzoate + H+ + NADH in the cytosol. 2,3-dihydro-2,3-dihydroxybenzoate dehydrogenase (EC 1.3.1.28), encoded by 364106.8.peg.702.

Nucleotide sugar metabolism
- dTTP + D-Glucose 1-phosphate + H+ => dTDP-glucose(2-) + Diphosphate in the cytosol. Glucose-1-Phosphate Thymidylyltransferase (EC 2.7.7.24), encoded by 364106.8.peg.2269 or 364106.8.peg.2338 or 364106.8.peg.4240 or 364106.8.peg.489.
- dTDP-glucose(2-) => dTDP-4-dehydro-6-deoxy-alpha-D-glucose(2-) + H2O in the cytosol. DTDPglucose 4, 6-Dehydratase (EC 4.2.1.46), encoded by 364106.8.peg.2340 or 364106.8.peg.4239.

tRNA Charging
- L-Glutamyl-tRNA(Glu) + H+ + NADPH => L-Glutamate 1-semialdehyde + NADP+ + tRNA (Glu) in the cytosol. glutamyl-tRNA reductase (EC 1.2.1.70), encoded by 364106.8.peg.1458.
- ATP + L-glutamate(1-) + tRNA (Glu) => AMP + L-Glutamyl-tRNA(Glu) + Diphosphate in the cytosol. Glutamyl-tRNA synthetase (EC 6.1.1, 6.1.1.17, 6.1.1.24), encoded by 364106.8.peg.2741.

Squalene and cholesterol synthesis
- Isopentenyl diphosphate <=> Dimethylallyl diphosphate in the cytosol. Isopentenyl-Diphosphate D-Isomerase (EC 5.3.3.2), encoded by 364106.8.peg.3246.

Lipoate metabolism
- ATP + Lipoate <=> lipoyl-AMP(1-) + Diphosphate in the cytosol. RE1944 (EC 2.7.7.63, 6.3.1.20), encoded by 364106.8.peg.5022 and 364106.8.peg.5023.

Selenoamino acid metabolism
- ATP + H2O + Selenide => AMP + phosphate + Selenophosphate in the cytosol. Selenophosphate Synthase (EC 2.7.9.3), encoded by 364106.8.peg.2000.

Naphthalene degradation
- Naphthyl-2-methyl-succinic acid + Succinyl-CoA <=> Naphthyl-2-methyl-succinyl-CoA + Succinate in the cytosol. Acetyl-CoA:acetoacetyl-CoA transferase, alpha subunit (EC 2.8.3.8), encoded by (364106.8.peg.1929 and 364106.8.peg.2530 and 364106.8.peg.2531) or (364106.8.peg.2531 and 364106.8.peg.4684).